A KEGG organism pathway
Organism: Methylomonas sp. EFPC3 (Prokaryotes > Bacteria > other Gammaproteobacteria > Methylomonas)
The steps and any description are KEGG's general ones. This genome's genes are matched to them by orthology.
Only part of this genome's gene assignments is listed here.

Reactions:
L-Glutamate => L-Glutamine. ATP + L-Glutamate + Ammonia <=> ADP + Orthophosphate + L-Glutamine (R00253, EC 6.3.1.2). Catalysed by glutamine synthetase: glnA (PL263_07130).
L-Glutamine => Ammonia + L-Glutamate. L-Glutamine + H2O <=> L-Glutamate + Ammonia (R00256, EC 6.3.5.5). Catalysed by carbamoyl-phosphate synthase large subunit: carB (PL263_19255); carbamoyl-phosphate synthase small subunit: carA (PL263_19250).
L-Glutamine => Carbamoyl phosphate. 2 ATP + L-Glutamine + HCO3- + H2O <=> 2 ADP + Orthophosphate + L-Glutamate + Carbamoyl phosphate (R00575, EC 6.3.5.5). Catalysed by carbamoyl-phosphate synthase large subunit: carB; carbamoyl-phosphate synthase small subunit: carA.
L-Glutamine => D-Glucosamine 6-phosphate. L-Glutamine + D-Fructose 6-phosphate <=> L-Glutamate + D-Glucosamine 6-phosphate (R00768, EC 2.6.1.16). Catalysed by glutamine---fructose-6-phosphate transaminase (isomerizing): glmS (PL263_14065).
L-Glutamine => 5-Phosphoribosylamine. 5-Phosphoribosylamine + Diphosphate + L-Glutamate <=> L-Glutamine + 5-Phospho-alpha-D-ribose 1-diphosphate + H2O (R01072, EC 2.4.2.14). Catalysed by amidophosphoribosyltransferase: purF (PL263_04400).
(S)-1-Pyrroline-5-carboxylate <=> L-Glutamate. (S)-1-Pyrroline-5-carboxylate + NAD+ + 2 H2O <=> L-Glutamate + NADH + H+ (R00707, EC 1.2.1.88). Catalysed by RHH-type transcriptional regulator, proline utilization regulon repressor / proline dehydrogenase / delta 1-pyrroline-5-carboxylate dehydrogenase: putA (PL263_07435).
(S)-1-Pyrroline-5-carboxylate <=> L-Glutamate. (S)-1-Pyrroline-5-carboxylate + NADP+ + 2 H2O <=> L-Glutamate + NADPH + H+ (R00708, EC 1.2.1.88). Catalysed by RHH-type transcriptional regulator, proline utilization regulon repressor / proline dehydrogenase / delta 1-pyrroline-5-carboxylate dehydrogenase: putA.
Pyruvate => L-Alanine. L-Alanine + NAD+ + H2O <=> Pyruvate + Ammonia + NADH + H+ (R00396, EC 1.4.1.1). Catalysed by alanine dehydrogenase: ald (PL263_03895).
L-Aspartate <=> Oxaloacetate. L-Aspartate + 2-Oxoglutarate <=> Oxaloacetate + L-Glutamate (R00355, EC 2.6.1.1). Catalysed by aspartate aminotransferase: PL263_05320.
L-Aspartate => Oxaloacetate. L-Aspartate + H2O + Oxygen <=> Oxaloacetate + Ammonia + Hydrogen peroxide (R00357, EC 1.4.3.16). Catalysed by L-aspartate oxidase: nadB (PL263_05760).
L-Asparagine => L-Aspartate. L-Asparagine + H2O <=> L-Aspartate + Ammonia (R00485, EC 3.5.1.1). Catalysed by L-asparaginase: PL263_14800.
N6-(1,2-Dicarboxyethyl)-AMP => Fumarate. N6-(1,2-Dicarboxyethyl)-AMP <=> Fumarate + AMP (R01083, EC 4.3.2.2). Catalysed by adenylosuccinate lyase: purB (PL263_06810).
N-(L-Arginino)succinate => Fumarate. N-(L-Arginino)succinate <=> Fumarate + L-Arginine (R01086, EC 4.3.2.1). Catalysed by argininosuccinate lyase: argH (PL263_03670).

This pathway is Alanine, aspartate and glutamate metabolism - Methylomonas sp. EFPC3.
KEGG pathway meec00250
Class: Metabolism > Amino acid metabolism
